Propanoate metabolism in Limosilactobacillus reuteri MM4-1A
Subsystem of Lactobacillus_reuteri_MM4_1A_ (opencobra/cobratoolbox), a genome-scale metabolic model of Limosilactobacillus reuteri MM4-1A. It holds 3 reactions and 6 genes.

1. S Propane 1 2 diol dehydratase
   (S)-propane-1,2-diol → H2O + Propanal  (cytosol)
   Genes: 548485.3.peg.93 and 548485.3.peg.94 and 548485.3.peg.95

2. Phosphate acetyltransferase, EC 2.3.1.222, 2.3.1.8
   phosphate + Propanoyl-CoA → CoA + Propanoyl phosphate  (cytosol)
   Genes: 548485.3.peg.576

3. Propionate kinase, EC 2.7.2.15
   ADP + Propanoyl phosphate ⇌ ATP + propionate  (cytosol)
   Genes: 548485.3.peg.107 or 548485.3.peg.558